Biosynthesis of cofactors - Chlamydia pneumoniae CWL029
KEGG pathway cpn01240
Organism: Chlamydia pneumoniae CWL029 (Prokaryotes > Bacteria > Chlamydiota > Chlamydia)
Projected from a reference pathway through KEGG orthologs, so not all of it need apply to this organism.
Class: Pathway map

[Heme biosynthesis, plants and bacteria, glutamate => heme (module M00121, complete in this genome)]
Step 1: L-Glutamate => L-Glutamyl-tRNA(Glu). tRNA(Glu) + L-Glutamate + ATP <=> L-Glutamyl-tRNA(Glu) + Diphosphate + AMP (R05578, EC 6.1.1.17). Catalysed by glutamyl-tRNA synthetase: gltX (CPn_0560).
Step 2: L-Glutamyl-tRNA(Glu) => (S)-4-Amino-5-oxopentanoate. L-Glutamyl-tRNA(Glu) + NADPH + H+ <=> (S)-4-Amino-5-oxopentanoate + tRNA(Glu) + NADP+ (R04109, EC 1.2.1.70). Catalysed by glutamyl-tRNA reductase: hemA (CPn_0714).
Step 3: (S)-4-Amino-5-oxopentanoate => 5-Aminolevulinate. 5-Aminolevulinate <=> (S)-4-Amino-5-oxopentanoate (R02272, EC 5.4.3.8). Catalysed by glutamate-1-semialdehyde 2,1-aminomutase: hemL (CPn_0138).
Step 4: 5-Aminolevulinate => Porphobilinogen. 2 5-Aminolevulinate <=> Porphobilinogen + 2 H2O (R00036, EC 4.2.1.24). Catalysed by porphobilinogen synthase: hemB (CPn_0744).
Step 5: Porphobilinogen => Hydroxymethylbilane. 4 Porphobilinogen + H2O <=> Hydroxymethylbilane + 4 Ammonia (R00084, EC 2.5.1.61). Catalysed by hydroxymethylbilane synthase: hemC (CPn_0052).
Step 6: Hydroxymethylbilane => Uroporphyrinogen III. Hydroxymethylbilane <=> Uroporphyrinogen III + H2O (R03165, EC 4.2.1.75). Catalysed by uroporphyrinogen-III synthase: CPn_0522.
Step 7: Uroporphyrinogen III => Coproporphyrinogen III. Uroporphyrinogen III <=> Coproporphyrinogen III + 4 CO2 (R03197, EC 4.1.1.37). Catalysed by uroporphyrinogen decarboxylase: hemE (CPn_0890).
Step 8: Coproporphyrinogen III => Protoporphyrinogen IX. Coproporphyrinogen III + 2 S-Adenosyl-L-methionine <=> Protoporphyrinogen IX + 2 CO2 + 2 L-Methionine + 2 5'-Deoxyadenosine (R06895, EC 1.3.98.3). Catalysed by oxygen-independent coproporphyrinogen III oxidase: hemN_2 (CPn_0889).
Step 9: Protoporphyrinogen IX => Protoporphyrin. Protoporphyrinogen IX + 3 Oxygen <=> Protoporphyrin + 3 Hydrogen peroxide (R03222, EC 1.3.3.4). Catalysed by protoporphyrinogen/coproporphyrinogen III oxidase: hemG (CPn_0888).
Step 10: Protoporphyrin => Heme. Protoporphyrin + Fe2+ <=> Heme + 2 H+ (R00310, EC 4.98.1.1). Catalysed by protoporphyrin/coproporphyrin ferrochelatase: hemZ (CPn_0603).

[Pyrimidine ribonucleotide biosynthesis, UMP => UDP/UTP,CDP/CTP (module M00052, complete in this genome)]
Step 1: UMP <=> UDP. ATP + UMP <=> ADP + UDP (R00158, EC 2.7.4.22). Catalysed by uridylate kinase: pyrH (CPn_0698).
Step 2: UDP <=> UTP. ATP + UDP <=> ADP + UTP (R00156, EC 2.7.4.6). Catalysed by nucleoside-diphosphate kinase: ndk (CPn_0619).
Step 3: UTP => CTP. ATP + UTP + Ammonia <=> ADP + Orthophosphate + CTP (R00571, EC 6.3.4.2). Catalysed by CTP synthase: pyrG (CPn_0236). Alternatively: ATP + UTP + L-Glutamine + H2O <=> ADP + Orthophosphate + CTP + L-Glutamate (R00573, EC 6.3.4.2). Catalysed by CTP synthase: pyrG.
Step 4: CTP <=> CDP. ATP + CDP <=> ADP + CTP (R00570, EC 2.7.4.6). Catalysed by nucleoside-diphosphate kinase: ndk.

[Biotin biosynthesis, pimeloyl-ACP/CoA => biotin (module M00123, complete in this genome)]
Step 1: Pimeloyl-[acyl-carrier protein] => 8-Amino-7-oxononanoate. Pimeloyl-[acyl-carrier protein] + L-Alanine <=> 8-Amino-7-oxononanoate + Acyl-carrier protein + CO2 (R10124, EC 2.3.1.47). Catalysed by 8-amino-7-oxononanoate synthase: bioF_1 (CPn_0923), bioF_2 (CPn_1043).
Step 2: New starting compound: Pimeloyl-CoA => 8-Amino-7-oxononanoate. Pimeloyl-CoA + L-Alanine <=> 8-Amino-7-oxononanoate + CoA + CO2 (R03210, EC 2.3.1.47). Catalysed by 8-amino-7-oxononanoate synthase: bioF_1, bioF_2.
Step 3: 8-Amino-7-oxononanoate => 7,8-Diaminononanoate. S-Adenosyl-L-methionine + 8-Amino-7-oxononanoate <=> S-Adenosyl-4-methylthio-2-oxobutanoate + 7,8-Diaminononanoate (R03231, EC 2.6.1.62). Catalysed by adenosylmethionine---8-amino-7-oxononanoate aminotransferase: bioA (CPn_1041).
Step 4: 7,8-Diaminononanoate => Dethiobiotin. ATP + 7,8-Diaminononanoate + CO2 <=> ADP + Orthophosphate + Dethiobiotin (R03182, EC 6.3.3.3). Catalysed by dethiobiotin synthetase: bioD (CPn_1042).
Step 5: Dethiobiotin => Biotin. Dethiobiotin + Sulfur donor + 2 S-Adenosyl-L-methionine + 2 e- + 2 H+ <=> Biotin + 2 L-Methionine + 2 5'-Deoxyadenosine (R01078, EC 2.8.1.6). Catalysed by biotin synthase: bioB (CPn_1044).

[Riboflavin biosynthesis, plants and bacteria, GTP => riboflavin/FMN/FAD (module M00125, partly present)]
Step 1: GTP => 2,5-Diamino-6-(5-phospho-D-ribosylamino)pyrimidin-4(3H)-one. GTP + 4 H2O <=> Formate + 2,5-Diamino-6-(5-phospho-D-ribosylamino)pyrimidin-4(3H)-one + 2 Orthophosphate (R00425, EC 3.5.4.25). Catalysed by 3,4-dihydroxy 2-butanone 4-phosphate synthase / GTP cyclohydrolase II: ribA_ribB (CPn_0872).
Step 2: 2,5-Diamino-6-(5-phospho-D-ribosylamino)pyrimidin-4(3H)-one => 5-Amino-6-(5'-phosphoribosylamino)uracil. 2,5-Diamino-6-(5-phospho-D-ribosylamino)pyrimidin-4(3H)-one + H2O <=> 5-Amino-6-(5'-phosphoribosylamino)uracil + Ammonia (R03459, EC 3.5.4.26). Catalysed by diaminohydroxyphosphoribosylaminopyrimidine deaminase / 5-amino-6-(5-phosphoribosylamino)uracil reductase: ribD (CPn_0871).
Step 3: 5-Amino-6-(5'-phosphoribosylamino)uracil => 5-Amino-6-(5'-phospho-D-ribitylamino)uracil. 5-Amino-6-(5'-phospho-D-ribitylamino)uracil + NADP+ <=> 5-Amino-6-(5'-phosphoribosylamino)uracil + NADPH + H+ (R03458, EC 1.1.1.193). Catalysed by diaminohydroxyphosphoribosylaminopyrimidine deaminase / 5-amino-6-(5-phosphoribosylamino)uracil reductase: ribD.
Step 4: 5-Amino-6-(5'-phospho-D-ribitylamino)uracil => 5-Amino-6-(1-D-ribitylamino)uracil. Reaction R07280. No gene is listed for this step.
Step 5: New starting compound: D-Ribulose 5-phosphate => L-3,4-Dihydroxybutan-2-one 4-phosphate. D-Ribulose 5-phosphate <=> L-3,4-Dihydroxybutan-2-one 4-phosphate + Formate (R07281, EC 4.1.99.12). Catalysed by 3,4-dihydroxy 2-butanone 4-phosphate synthase / GTP cyclohydrolase II: ribA_ribB.
Step 6: 5-Amino-6-(1-D-ribitylamino)uracil + L-3,4-Dihydroxybutan-2-one 4-phosphate => 6,7-Dimethyl-8-(D-ribityl)lumazine. 5-Amino-6-(1-D-ribitylamino)uracil + L-3,4-Dihydroxybutan-2-one 4-phosphate <=> 6,7-Dimethyl-8-(D-ribityl)lumazine + 2 H2O + Orthophosphate (R04457, EC 2.5.1.78). Catalysed by 6,7-dimethyl-8-ribityllumazine synthase: ribE (CPn_0873).
Step 7: 6,7-Dimethyl-8-(D-ribityl)lumazine => Riboflavin. 2 6,7-Dimethyl-8-(D-ribityl)lumazine <=> Riboflavin + 5-Amino-6-(1-D-ribitylamino)uracil (R00066, EC 2.5.1.9). Catalysed by riboflavin synthase: ribC (CPn_0532).
Step 8: Riboflavin => FMN. ATP + Riboflavin <=> ADP + FMN (R00549, EC 2.7.1.26). Catalysed by riboflavin kinase / FMN adenylyltransferase: ribF (CPn_0320).
Step 9: FMN => FAD. ATP + FMN <=> Diphosphate + FAD (R00161, EC 2.7.7.2). Catalysed by riboflavin kinase / FMN adenylyltransferase: ribF.

[Pimeloyl-ACP biosynthesis, BioC-BioH pathway, malonyl-ACP => pimeloyl-ACP (module M00572, partly present)]
Step 1: Malonyl-[acyl-carrier protein] => Malonyl-[acp] methyl ester. Reaction R09543. No gene is listed for this step.
Step 2: Malonyl-[acp] methyl ester => 3-Ketoglutaryl-[acp] methyl ester. Malonyl-[acp] methyl ester + Malonyl-[acyl-carrier protein] <=> 3-Ketoglutaryl-[acp] methyl ester + CO2 + Acyl-carrier protein (R10115, EC 2.3.1.179). Catalysed by 3-oxoacyl-[acyl-carrier-protein] synthase II: fabF (CPn_0916).
Step 3: 3-Ketoglutaryl-[acp] methyl ester => 3-Hydroxyglutaryl-[acp] methyl ester. 3-Ketoglutaryl-[acp] methyl ester + NADPH + H+ <=> 3-Hydroxyglutaryl-[acp] methyl ester + NADP+ (R10116, EC 1.1.1.100). Catalysed by 3-oxoacyl-[acyl-carrier protein] reductase: fabG (CPn_0296).
Step 4: 3-Hydroxyglutaryl-[acp] methyl ester => Enoylglutaryl-[acp] methyl ester. 3-Hydroxyglutaryl-[acp] methyl ester <=> Enoylglutaryl-[acp] methyl ester + H2O (R10117, EC 4.2.1.59). Catalysed by 3-hydroxyacyl-[acyl-carrier-protein] dehydratase: fabZ (CPn_0651).
Step 5: Enoylglutaryl-[acp] methyl ester => Glutaryl-[acp] methyl ester. Enoylglutaryl-[acp] methyl ester + NADPH + H+ <=> Glutaryl-[acp] methyl ester + NADP+ (R10118, EC 1.3.1.10). Catalysed by enoyl-[acyl-carrier protein] reductase I: fabI (CPn_0406).
Step 6: Glutaryl-[acp] methyl ester => 3-Ketopimeloyl-[acp] methyl ester. Glutaryl-[acp] methyl ester + Malonyl-[acyl-carrier protein] <=> 3-Ketopimeloyl-[acp] methyl ester + CO2 + Acyl-carrier protein (R10119, EC 2.3.1.179). Catalysed by 3-oxoacyl-[acyl-carrier-protein] synthase II: fabF.
Step 7: 3-Ketopimeloyl-[acp] methyl ester => 3-Hydroxypimeloyl-[acp] methyl ester. 3-Ketopimeloyl-[acp] methyl ester + NADPH + H+ <=> 3-Hydroxypimeloyl-[acp] methyl ester + NADP+ (R10120, EC 1.1.1.100). Catalysed by 3-oxoacyl-[acyl-carrier protein] reductase: fabG.
Step 8: 3-Hydroxypimeloyl-[acp] methyl ester => Enoylpimeloyl-[acp] methyl ester. 3-Hydroxypimeloyl-[acp] methyl ester <=> Enoylpimeloyl-[acp] methyl ester + H2O (R10121, EC 4.2.1.59). Catalysed by 3-hydroxyacyl-[acyl-carrier-protein] dehydratase: fabZ.
Step 9: Enoylpimeloyl-[acp] methyl ester => Pimeloyl-[acyl-carrier protein] methyl ester. Enoylpimeloyl-[acp] methyl ester + NADPH + H+ <=> Pimeloyl-[acyl-carrier protein] methyl ester + NADP+ (R10122, EC 1.3.1.10). Catalysed by enoyl-[acyl-carrier protein] reductase I: fabI.
Step 10: Pimeloyl-[acyl-carrier protein] methyl ester => Pimeloyl-[acyl-carrier protein]. Reaction R09725. No gene is listed for this step.

[Heme biosynthesis, bacteria, glutamyl-tRNA => coproporphyrin III => heme (module M00926, partly present)]
Step 1: L-Glutamyl-tRNA(Glu) => (S)-4-Amino-5-oxopentanoate. Reaction R04109 (hemA), as in step 2 of module M00121.
Step 2: (S)-4-Amino-5-oxopentanoate => 5-Aminolevulinate. Reaction R02272 (hemL), as in step 3 of module M00121.
Step 3: 5-Aminolevulinate => Porphobilinogen. Reaction R00036 (hemB), as in step 4 of module M00121.
Step 4: Porphobilinogen => Hydroxymethylbilane. Reaction R00084 (hemC), as in step 5 of module M00121.
Step 5: Hydroxymethylbilane => Uroporphyrinogen III. Reaction R03165 (CPn_0522), as in step 6 of module M00121.
Step 6: Uroporphyrinogen III => Coproporphyrinogen III. Reaction R03197 (hemE), as in step 7 of module M00121.
Step 7: Coproporphyrinogen III => Coproporphyrin III. Coproporphyrinogen III + 3 Oxygen <=> Coproporphyrin III + 3 Hydrogen peroxide (R04178, EC 1.3.3.15). Catalysed by protoporphyrinogen/coproporphyrinogen III oxidase: hemG.
Step 8: Coproporphyrin III => Fe-coproporphyrin III. Fe-coproporphyrin III + 2 H+ <=> Coproporphyrin III + Fe2+ (R11329, EC 4.99.1.9). Catalysed by protoporphyrin/coproporphyrin ferrochelatase: hemZ.
Step 9: Fe-coproporphyrin III => Heme. Reaction R11522. No gene is listed for this step.

[Tetrahydrofolate biosynthesis, mediated by ribA and trpF, GTP => THF (module M00840, partly present)]
Step 1: GTP => 2,5-Diamino-6-(5-phospho-D-ribosylamino)pyrimidin-4(3H)-one. Reaction R00425 (ribA_ribB), as in step 1 of module M00125.
Step 2: 2,5-Diamino-6-(5-phospho-D-ribosylamino)pyrimidin-4(3H)-one => Dihydroneopterin phosphate. Reaction R11072. No gene is listed for this step.
Step 3: Dihydroneopterin phosphate => 7,8-Dihydroneopterin. Reaction R04621. No gene is listed for this step.
Step 4: 7,8-Dihydroneopterin => 6-(Hydroxymethyl)-7,8-dihydropterin. 7,8-Dihydroneopterin <=> Glycolaldehyde + 6-(Hydroxymethyl)-7,8-dihydropterin (R03504, EC 4.1.2.25). Catalysed by 7,8-dihydroneopterin aldolase/epimerase/oxygenase: folX (CPn_0757).
Step 5: 6-(Hydroxymethyl)-7,8-dihydropterin => 6-Hydroxymethyl-7,8-dihydropterin diphosphate. ATP + 6-(Hydroxymethyl)-7,8-dihydropterin <=> AMP + 6-Hydroxymethyl-7,8-dihydropterin diphosphate (R03503, EC 2.7.6.3). Catalysed by 2-amino-4-hydroxy-6-hydroxymethyldihydropteridine diphosphokinase / dihydropteroate synthase: folP (CPn_0758).
Step 6: From the product of step 4: 6-(Hydroxymethyl)-7,8-dihydropterin => Dihydropteroate. 6-(Hydroxymethyl)-7,8-dihydropterin + 4-Aminobenzoate <=> Dihydropteroate + H2O (R03066, EC 2.5.1.15). Catalysed by 2-amino-4-hydroxy-6-hydroxymethyldihydropteridine diphosphokinase / dihydropteroate synthase: folP.
Step 7: From the product of step 5: 6-Hydroxymethyl-7,8-dihydropterin diphosphate => Dihydropteroate. 6-Hydroxymethyl-7,8-dihydropterin diphosphate + 4-Aminobenzoate <=> Diphosphate + Dihydropteroate (R03067, EC 2.5.1.15). Catalysed by 2-amino-4-hydroxy-6-hydroxymethyldihydropteridine diphosphokinase / dihydropteroate synthase: folP.
Step 8: Dihydropteroate => Dihydrofolate. ATP + Dihydropteroate + L-Glutamate <=> ADP + Orthophosphate + Dihydrofolate (R02237, EC 6.3.2.12, 6.3.2.17). Catalysed by dihydrofolate synthase / folylpolyglutamate synthase: CPn_0760.
Step 9: Dihydrofolate <=> Tetrahydrofolate. Tetrahydrofolate + NAD+ <=> Dihydrofolate + NADH + H+ (R00936, EC 1.5.1.3). Catalysed by dihydrofolate reductase: folA (CPn_0759). Alternatively: Tetrahydrofolate + NADP+ <=> Dihydrofolate + NADPH + H+ (R00939, EC 1.5.1.3). Catalysed by dihydrofolate reductase: folA.

[C1-unit interconversion, prokaryotes (module M00140, partly present)]
Step 1: Tetrahydrofolate => 5,10-Methylenetetrahydrofolate. 5,10-Methylenetetrahydrofolate + Glycine + H2O <=> Tetrahydrofolate + L-Serine (R00945, EC 2.1.2.1). Catalysed by glycine hydroxymethyltransferase: glyA (CPn_0521).
Step 2: 5,10-Methylenetetrahydrofolate <=> 5,10-Methenyltetrahydrofolate. 5,10-Methylenetetrahydrofolate + NADP+ <=> 5,10-Methenyltetrahydrofolate + NADPH (R01220, EC 1.5.1.5). Catalysed by methylenetetrahydrofolate dehydrogenase (NADP+) / methenyltetrahydrofolate cyclohydrolase: folD (CPn_0335).
Step 3: 5,10-Methenyltetrahydrofolate <=> 10-Formyltetrahydrofolate. 5,10-Methenyltetrahydrofolate + H2O <=> 10-Formyltetrahydrofolate + H+ (R01655, EC 3.5.4.9). Catalysed by methylenetetrahydrofolate dehydrogenase (NADP+) / methenyltetrahydrofolate cyclohydrolase: folD.
Step 4: 10-Formyltetrahydrofolate => Tetrahydrofolate. Reaction R00943. No gene is listed for this step.

[Adenine ribonucleotide biosynthesis, IMP => ADP,ATP (module M00049, partly present)]
Step 1: IMP => N6-(1,2-Dicarboxyethyl)-AMP. Reaction R01135. No gene is listed for this step.
Step 2: N6-(1,2-Dicarboxyethyl)-AMP => AMP. Reaction R01083. No gene is listed for this step.
Step 3: AMP => ADP. ATP + AMP <=> 2 ADP (R00127, EC 2.7.4.3). Catalysed by adenylate kinase: adk (CPn_0244).
Step 4: ADP => ATP. ATP + NDP <=> ADP + Nucleoside triphosphate (R00331, EC 2.7.4.6). Catalysed by nucleoside-diphosphate kinase: ndk.

[Lipoic acid biosynthesis, plants and bacteria, octanoyl-ACP => dihydrolipoyl-E2/H (module M00881, partly present)]
Step 1: Octanoyl-[acp] => [Lipoyl-carrier protein E2]-N6-octanoyl-L-lysine. Reaction R12427. No gene is listed for this step.
Step 2: [Lipoyl-carrier protein E2]-N6-octanoyl-L-lysine => Enzyme N6-(dihydrolipoyl)lysine. [Lipoyl-carrier protein E2]-N6-octanoyl-L-lysine + [Fe-S] cluster scaffold protein carrying a [4Fe-4S]2+ cluster + 2 S-Adenosyl-L-methionine + 2 Reduced [2Fe-2S] ferredoxin + 8 H+ <=> Enzyme N6-(dihydrolipoyl)lysine + [Fe-S] cluster scaffold protein + 2 Hydrogen sulfide + 4 Fe2+ + 2 L-Methionine + 2 5'-Deoxyadenosine + 2 Oxidized [2Fe-2S] ferredoxin (R12423, EC 2.8.1.8). Catalysed by lipoyl synthase: lipA (CPn_0832).
Step 3: From the substrate of step 1: Octanoyl-[acp] => [Glycine cleavage system H]-N6-octanoyl-L-lysine. Reaction R12428. No gene is listed for this step.
Step 4: [Glycine cleavage system H]-N6-octanoyl-L-lysine => Dihydrolipoylprotein. [Glycine cleavage system H]-N6-octanoyl-L-lysine + [Fe-S] cluster scaffold protein carrying a [4Fe-4S]2+ cluster + 2 S-Adenosyl-L-methionine + 2 Reduced [2Fe-2S] ferredoxin + 8 H+ <=> Dihydrolipoylprotein + [Fe-S] cluster scaffold protein + 2 Hydrogen sulfide + 4 Fe2+ + 2 L-Methionine + 2 5'-Deoxyadenosine + 2 Oxidized [2Fe-2S] ferredoxin (R12424, EC 2.8.1.8). Catalysed by lipoyl synthase: lipA.

[Further reactions]
  Demethylmenaquinol => Menaquinol. Demethylmenaquinol + S-Adenosyl-L-methionine <=> Menaquinol + S-Adenosyl-L-homocysteine (R09736, EC 2.1.1.163). Catalysed by demethylmenaquinone methyltransferase / 2-methoxy-6-polyprenyl-1,4-benzoquinol methylase: ubiE (CPn_0515).
  4-Hydroxybenzoate + all-trans-Polyprenyl diphosphate => 4-Hydroxy-3-polyprenylbenzoate. all-trans-Polyprenyl diphosphate + 4-Hydroxybenzoate <=> 4-Hydroxy-3-polyprenylbenzoate + Diphosphate (R05000, EC 2.5.1.39). Catalysed by 4-hydroxybenzoate polyprenyltransferase: ubiA (CPn_0265).
  4-Hydroxy-3-polyprenylbenzoate => 2-Polyprenylphenol. 2-Polyprenylphenol + CO2 <=> 4-Hydroxy-3-polyprenylbenzoate (R04985, EC 4.1.1.98). Catalysed by flavin prenyltransferase: ubiD (CPn_0264).
  2-Methoxy-6-all-trans-polyprenyl-1,4-benzoquinol => 5-Methoxy-2-methyl-3-(all-trans-polyprenyl)benzene-1,4-diol. S-Adenosyl-L-methionine + 2-Methoxy-6-all-trans-polyprenyl-1,4-benzoquinol <=> S-Adenosyl-L-homocysteine + 5-Methoxy-2-methyl-3-(all-trans-polyprenyl)benzene-1,4-diol (R09737, EC 2.1.1.201). Catalysed by demethylmenaquinone methyltransferase / 2-methoxy-6-polyprenyl-1,4-benzoquinol methylase: ubiE.
  Orotate + 5-Phospho-alpha-D-ribose 1-diphosphate => Orotidine 5'-phosphate. Orotidine 5'-phosphate + Diphosphate <=> Orotate + 5-Phospho-alpha-D-ribose 1-diphosphate (R01870, EC 2.4.2.10). Catalysed by orotate phosphoribosyltransferase: CPn_0608.
  3-[(1-Carboxyvinyl)oxy]benzoate => 6-Amino-6-deoxyfutalosine. S-Adenosyl-L-methionine + 3-[(1-Carboxyvinyl)oxy]benzoate + H2O <=> 6-Amino-6-deoxyfutalosine + L-Methionine + HCO3- (R10667, EC 2.5.1.120). Catalysed by aminodeoxyfutalosine synthase: CPn_0513.
  Dehypoxanthine futalosine => Cyclic dehypoxanthine futalosine. Dehypoxanthine futalosine + S-Adenosyl-L-methionine <=> Cyclic dehypoxanthine futalosine + 5'-Deoxyadenosine + L-Methionine (R08588, EC 1.21.98.1). Catalysed by cyclic dehypoxanthinyl futalosine synthase: CPn_0911.
  Dephospho-CoA => CoA. ATP + Dephospho-CoA <=> ADP + CoA (R00130, EC 2.7.1.24). Catalysed by dephospho-CoA kinase: yacE (CPn_0611).
  8-Amino-7-(carboxyamino)nonanoate => Dethiobiotin. 8-Amino-7-(carboxyamino)nonanoate + ATP <=> Dethiobiotin + ADP + Orthophosphate (R12934, EC 6.3.3.3). Catalysed by dethiobiotin synthetase: bioD.
  Dihydrofolate <=> Folate. Dihydrofolate + NAD+ <=> Folate + NADH + H+ (R02235, EC 1.5.1.3). Catalysed by dihydrofolate reductase: folA.
  Folate => Tetrahydrofolate. Tetrahydrofolate + 2 NAD+ <=> Folate + 2 NADH + 2 H+ (R00937, EC 1.5.1.3). Catalysed by dihydrofolate reductase: folA.
  Tetrahydrofolate <=> THF-L-glutamate. ATP + Tetrahydrofolate + L-Glutamate <=> ADP + Orthophosphate + THF-L-glutamate (R00942, EC 6.3.2.17). Catalysed by dihydrofolate synthase / folylpolyglutamate synthase: CPn_0760.
  Folate => Tetrahydrofolate. Tetrahydrofolate + 2 NADP+ <=> Folate + 2 NADPH + 2 H+ (R00940, EC 1.5.1.3). Catalysed by dihydrofolate reductase: folA.
  Dihydrofolate <=> Folate. Dihydrofolate + NADP+ <=> Folate + NADPH + H+ (R02236, EC 1.5.1.3). Catalysed by dihydrofolate reductase: folA.
  Enzyme N6-(dihydrolipoyl)lysine <=> Enzyme N6-(lipoyl)lysine. Enzyme N6-(dihydrolipoyl)lysine + NAD+ <=> Enzyme N6-(lipoyl)lysine + NADH + H+ (R07618, EC 1.8.1.4). Catalysed by dihydrolipoyl dehydrogenase: lpdA (CPn_0833).
  L-Cysteine => [Enzyme]-S-sulfanylcysteine. [Enzyme]-cysteine + L-Cysteine <=> [Enzyme]-S-sulfanylcysteine + L-Alanine (R07460, EC 2.8.1.7). Catalysed by cysteine desulfurase: yhfO (CPn_0396), yfhO_2 (CPn_0862).
  Octanoic acid => [Lipoyl-carrier protein E2]-N6-octanoyl-L-lysine. ATP + Octanoic acid + Lipoyl-carrier protein E2 <=> [Lipoyl-carrier protein E2]-N6-octanoyl-L-lysine + AMP + Diphosphate (R12429, EC 6.3.1.20). Catalysed by lipoate---protein ligase: lplA_1 (CPn_0436), lplA_2 (CPn_0618).
  7,8-Dihydrobiopterin => Tetrahydrobiopterin. Tetrahydrobiopterin + NADP+ <=> 7,8-Dihydrobiopterin + NADPH + H+ (R11765, EC 1.5.1.3). Catalysed by dihydrofolate reductase: folA.
  THF-polyglutamate <=> THF-polyglutamate. ATP + THF-polyglutamate(n) + L-Glutamate <=> ADP + Orthophosphate + THF-polyglutamate(n+1) (R04241, EC 6.3.2.17). Catalysed by dihydrofolate synthase / folylpolyglutamate synthase: CPn_0760.

[Modules complete in this genome]
  Pyrimidine ribonucleotide biosynthesis, UMP => UDP/UTP,CDP/CTP (M00052)
  Heme biosynthesis, plants and bacteria, glutamate => heme (M00121)
  Biotin biosynthesis, pimeloyl-ACP/CoA => biotin (M00123)
